One carbon pool by folate in Synechococcus sp. (strain CC9902)
Subsystem of Path2Models BMID000000141187, a genome-scale metabolic model of Synechococcus sp. (strain CC9902). It holds 20 reactions and 18 genes.
The model assigns no subsystems; reactions are grouped by the KEGG pathway of their KEGG reaction, so a group may be only a fragment of its pathway. Arrows are two-way because the pipeline did not curate directions.

reaction | equation | compartment | EC | gene rule | PMID
MNXR16754_i: 5,10-methylenetetrahydrofolate,NADPH:dUMP C-methyltransferase | H(+) + (6R)-5,10-methylenetetrahydrofolate + dUMP + NADPH <=> dTMP + NADP(+) + (6S)-5,6,7,8-tetrahydrofolate | intracellular | 2.1.1.148 | Syncc9902_2071 | -
MNXR5095_i: 5,10-Methylenetetrahydrofolate:dUMP C-methyltransferase | (6R)-5,10-methylenetetrahydrofolate + dUMP <=> dTMP + dihydrofolate(2-) | intracellular | 2.1.1.45 | MetaCyc_GJCI_2106_MONOMER | -
MNXR1561_i: 5,6,7,8-tetrahydrofolate:NADP+ oxidoreductase | H(+) + dihydrofolate(2-) + NADPH <=> NADP(+) + (6S)-5,6,7,8-tetrahydrofolate | intracellular | 1.5.1.3 | MetaCyc_GJCI_1763_MONOMER | -
MNXR3642_i: 5,10-methylenetetrahydrofolate:NADP+ oxidoreductase | (6R)-5,10-methylenetetrahydrofolate + NADP(+) <=> (6R)-5,10-methenyltetrahydrofolate + NADPH | intracellular | 1.5.1.5 | Syncc9902_0737 or MetaCyc_GJCI_748_MONOMER | -
MNXR15637_i: R04326 | H2O + N(1)-(5-phospho-D-ribosyl)glycinamide(1-) + (6R)-5,10-methenyltetrahydrofolate <=> 2 H(+) + N(2)-formyl-N(1)-(5-phospho-D-ribosyl)glycinamide(2-) + (6S)-5,6,7,8-tetrahydrofolate | intracellular | 2.1.2.2 | Syncc9902_1100 or Syncc9902_2314 | -
MNXR2551_i: 10-Formyltetrahydrofolate:5'-phosphoribosylglycinamide formyltransferase | H(+) + N(2)-formyl-N(1)-(5-phospho-D-ribosyl)glycinamide(2-) + (6S)-5,6,7,8-tetrahydrofolate <=> 10-formyltetrahydrofolate(2-) + N(1)-(5-phospho-D-ribosyl)glycinamide(1-) | intracellular | 2.1.2.2 | Syncc9902_1100 or Syncc9902_2314 or Syncc9902_0272 or MetaCyc_GJCI_1111_MONOMER | -
MNXR588_i: 10-Formyltetrahydrofolate:5'-phosphoribosyl-5-amino-4-imidazolecarboxamide formyltransferase | 10-formyltetrahydrofolate(2-) + 5-amino-1-(5-phospho-D-ribosyl)imidazole-4-carboxamide(2-) <=> 5-formamido-1-(5-phospho-D-ribosyl)imidazole-4-carboxamide(2-) + (6S)-5,6,7,8-tetrahydrofolate | intracellular | 2.1.2.3 | Syncc9902_0272 or Syncc9902_1100 or Syncc9902_2314 or MetaCyc_GJCI_274_MONOMER | -
MNXR2619_i: 5,10-Methylenetetrahydrofolate:glycine hydroxymethyltransferase | (6R)-5,10-methylenetetrahydrofolate + H2O + glycine <=> L-serine + (6S)-5,6,7,8-tetrahydrofolate | intracellular | 2.1.2.1 | Syncc9902_2091 or Syncc9902_2232 or MetaCyc_GJCI_2126_MONOMER | -
MNXR55550_i: S-aminomethyldihydrolipoylprotein:(6S)-tetrahydrofolate aminomethyltransferase (ammonia-forming) | NH4(+) + dihydrolipoylprotein + (6R)-5,10-methylenetetrahydrofolate <=> (6S)-5,6,7,8-tetrahydrofolate + S(8)-aminomethyldihydrolipoylprotein | intracellular | 2.1.2.10 | Syncc9902_2232 or Syncc9902_2091 | -
MNXR3495_i: 5-Methyltetrahydrofolate:L-homocysteine S-methyltransferase | L-methionine zwitterion + (6S)-5,6,7,8-tetrahydrofolate <=> homocysteine zwitterion + 5-methyltetrahydrofolate(2-) | intracellular | 2.1.1.13, 2.1.1.14 | Syncc9902_1123 or MetaCyc_GJCI_1134_MONOMER | -
MNXR8683_i: 5-methyltetrahydrofolate:ferredoxin oxidoreductase | 2 H(+) + 2 reduced ferredoxin + (6R)-5,10-methylenetetrahydrofolate <=> 2 oxidized ferredoxin + 5-methyltetrahydrofolate(2-) | intracellular | 1.5.7.1 | - | -
MNXR15078_i: Trimethylsulfonium:tetrahydrofolate N-methyltransferase | H(+) + 5-methyltetrahydrofolate(2-) + dimethyl sulfide <=> trimethylsulfonium + (6S)-5,6,7,8-tetrahydrofolate | intracellular | 2.1.1.19 | - | -
MNXR2317_i: 10-Formyltetrahydrofolate amidohydrolase | H2O + 10-formyltetrahydrofolate(2-) <=> H(+) + formate + (6S)-5,6,7,8-tetrahydrofolate | intracellular | 3.5.1.10 | Syncc9902_2300 or MetaCyc_GJCI_2336_MONOMER | -
MNXR2319_i: Formate:tetrahydrofolate ligase (ADP-forming) | ATP + formate + (6S)-5,6,7,8-tetrahydrofolate <=> 10-formyltetrahydrofolate(2-) + ADP + phosphate | intracellular | 3.5.4.9, 6.3.4.3 | Syncc9902_0272 or Syncc9902_1100 or Syncc9902_2314 or MetaCyc_GJCI_748_MONOMER | -
MNXR3641_i: 5,10-Methenyltetrahydrofolate 5-hydrolase (decyclizing) | H2O + (6R)-5,10-methenyltetrahydrofolate <=> H(+) + 10-formyltetrahydrofolate(2-) | intracellular | 3.5.4.9, 6.3.4.3 | Syncc9902_0737 or MetaCyc_GJCI_748_MONOMER | -
MNXR55425_i: 10-Formyltetrahydrofolate:L-methionyl-tRNA N-formyltransferase | (6S)-5,6,7,8-tetrahydrofolate + N-formylmethionyl-tRNA(fMet) <=> 10-formyltetrahydrofolate(2-) + Met-tRNA(Met) | intracellular | 2.1.2.9 | Syncc9902_1168 | -
MNXR14750_i: 5,10-Methylenetetrahydrofolate:D-alanine 2-hydroxymethyltransferase | D-alanine zwitterion + (6R)-5,10-methylenetetrahydrofolate + H2O <=> 2-methylserine zwitterion + (6S)-5,6,7,8-tetrahydrofolate | intracellular | 2.1.2.7 | Syncc9902_2091 or Syncc9902_2232 | -
MNXR3644_i: 5-methyltetrahydrofolate:NAD+ oxidoreductase | H(+) + NADH(2-) + (6R)-5,10-methylenetetrahydrofolate <=> 5-methyltetrahydrofolate(2-) + NAD(+) | intracellular | 1.5.1.20 | MetaCyc_GJCI_1134_MONOMER | -
MNXR3643_i: 5,10-methylenetetrahydrofolate:NAD+ oxidoreductase | (6R)-5,10-methylenetetrahydrofolate + NAD(+) <=> NADH(2-) + (6R)-5,10-methenyltetrahydrofolate | intracellular | 1.5.1.15, 1.5.1.5 | Syncc9902_0737 or MetaCyc_GJCI_748_MONOMER | -
MNXR55428_i: S-Aminomethyldihydrolipoylprotein:(6S)-tetrahydrofolate aminomethyltransferase (ammonia-forming) | H2O + (6R)-5,10-methenyltetrahydrofolate <=> H(+) + 5-Formyltetrahydrofolate | intracellular | 2.1.2.10 | Syncc9902_2232 | -